AGORA2 Staphylococcus aureus subsp aureus CIGC341D: Fructose and mannose metabolism
Organism: Staphylococcus aureus subsp aureus CIGC341D
6 reactions and 6 genes.

1. D-Fructose 1-Phosphate D-Glyceraldehyde-3-Phosphate-Lyase, EC 4.1.2.13
   D-Fructose 1-phosphate <=> Dihydroxyacetone phosphate + D-Glyceraldehyde  (cytosol)
   Genes: DH45_RS19100
   Rhea 30854; KEGG R02568; MetaNetX MNXR99460

2. Hexokinase (D-Mannose:ATP), EC 2.7.1.1, 2.7.1.7
   ATP + D-Mannose => ADP + H+ + D-Mannose 6-phosphate  (cytosol)
   Rhea 11031; KEGG R01326; MetaNetX MNXR95795

3. Mannose-6-Phosphate Isomerase, EC 5.3.1.8
   D-Mannose 6-phosphate <=> D-Fructose 6-phosphate  (cytosol)
   Genes: DH45_RS06860 or DH45_RS19190
   KEGG R01819; MetaNetX MNXR101382

4. mannitol-1-phosphate 5-dehydrogenase, EC 1.1.1.17
   D-Mannitol 1-phosphate + NAD+ <=> D-Fructose 6-phosphate + H+ + NADH  (cytosol)
   Genes: DH45_RS19255
   MetaNetX MNXR83262

5. Phosphomannomutase, EC 5.4.2.8
   D-Mannose 1-phosphate <=> D-Mannose 6-phosphate  (cytosol)
   Genes: DH45_RS06085
   Rhea 11143; KEGG R01818; MetaNetX MNXR101729

6. Hexokinase (D-Fructose:ATP), EC 2.7.1.1, 2.7.1.4
   ATP + D-Fructose => ADP + D-Fructose 6-phosphate + H+  (cytosol)
   Genes: DH45_RS13205
   KEGG R00867; MetaNetX MNXR100614

Genes: DH45_RS19100, DH45_RS13205, DH45_RS19255, DH45_RS06860, DH45_RS19190, DH45_RS06085